One subsystem of Path2Models BMID000000140670, a genome-scale metabolic model of Salmonella gallinarum (strain 287/91 / NCTC 13346): 35 reactions and 66 genes.
The model assigns no subsystems; reactions are grouped by the KEGG pathway of their KEGG reaction, so a group may be only a fragment of its pathway. Arrows are two-way because the pipeline did not curate directions.

1. isocitrate hydro-lyase (cis-aconitate-forming), EC 4.2.1.3
   H2O + cis-aconitate(3-) <=> isocitrate(3-)  (intracellular)
   Genes: SG0160 or SG1402
   KEGG R01900

2. isocitrate glyoxylate-lyase (succinate-forming), EC 4.1.3.1
   isocitrate(3-) <=> succinate(2-) + glyoxylate  (intracellular)
   Genes: SG4044
   KEGG R00479

3. acetyl-CoA:glyoxylate C-acetyltransferase (thioester-hydrolysing, carboxymethyl-forming), EC 2.3.3.9, 4.1.3.2
   H2O + acetyl-CoA(4-) + glyoxylate <=> H(+) + CoA + (S)-malate  (intracellular)
   Genes: SG4043 or MetaCyc_GH9O_5165_MONOMER
   KEGG R00472

4. (S)-malate:NAD+ oxidoreductase, EC 1.1.1.299, 1.1.1.37, 1.1.1.38
   H(+) + NADH(2-) + oxaloacetate <=> NAD(+) + (S)-malate  (intracellular)
   Genes: SG3249
   KEGG R00342

5. (S)-Malate:CoA ligase (ADP-forming), EC 6.2.1.9
   CoA + ATP + (S)-malate <=> (S)-malyl-CoA + ADP + phosphate  (intracellular)
   Genes: MetaCyc_GH9O_2790_MONOMER
   KEGG R01256

6. (3S)-3-carboxy-3-hydroxypropanoyl-CoA glyoxylate-lyase (acetyl-CoA-forming), EC 4.1.3.24
   acetyl-CoA(4-) + glyoxylate <=> (S)-malyl-CoA  (intracellular)
   KEGG R00473

7. D-Glycerate:NAD+ 2-oxidoreductase, EC 1.1.1.26, 1.1.1.29, 1.1.1.79, 1.1.1.81
   H(+) + NADH(2-) + 3-hydroxypyruvate <=> D-glycerate + NAD(+)  (intracellular)
   Genes: SG1987
   KEGG R01388

8. ATP:(R)-glycerate 3-phosphotransferase, EC 2.7.1.31
   H(+) + 3-phospho-D-glycerate + ADP <=> D-glycerate + ATP  (intracellular)
   Genes: SG0537 or SG2522 or SG3143 or MetaCyc_GH9O_3032_MONOMER
   KEGG R01514

9. D-Glycerate:NADP+ 2-oxidoreductase, EC 1.1.1.79, 1.1.1.81, 1.1.1.92
   H(+) + 3-hydroxypyruvate + NADPH <=> D-glycerate + NADP(+)  (intracellular)
   Genes: SG1987
   KEGG R01392

10. (R)-Glycerate:NAD+ oxidoreductase, EC 1.1.1.-, 1.1.1.60
   H(+) + NADH(2-) + 2-hydroxy-3-oxopropanoate <=> D-glycerate + NAD(+)  (intracellular)
   Genes: SG0531 or SG3144 or MetaCyc_GH9O_4044_MONOMER
   KEGG R01745

11. (R)-Glycerate:NADP+ oxidoreductase, EC 1.1.1.60
   H(+) + 2-hydroxy-3-oxopropanoate + NADPH <=> D-glycerate + NADP(+)  (intracellular)
   Genes: SG0531 or SG3144 or MetaCyc_GH9O_4044_MONOMER
   KEGG R01747

12. glycolate:NADP+ oxidoreductase, EC 1.1.1.26, 1.1.1.79
   H(+) + NADPH + glyoxylate <=> glycolate + NADP(+)  (intracellular)
   Genes: SG1987
   KEGG R00465

13. 2-Phosphoglycolate phosphohydrolase, EC 3.1.3.18
   H2O + 2-phosphonatoglycolate(3-) <=> glycolate + phosphate  (intracellular)
   Genes: SG3956 or MetaCyc_GH9O_4322_MONOMER
   KEGG R01334

14. Glycolate:oxygen 2-oxidoreductase, EC 1.1.3.-, 1.1.3.15
   hydrogen peroxide + glyoxylate <=> glycolate + dioxygen  (intracellular)
   Genes: SG1987
   KEGG R00475

15. Glycolate:NAD+ oxidoreductase, EC 1.1.1.26, 1.1.1.29, 1.1.1.79
   H(+) + NADH(2-) + glyoxylate <=> glycolate + NAD(+)  (intracellular)
   Genes: SG1987
   KEGG R00717

16. glycolate:acceptor 2-oxidoreductase, EC 1.1.99.14
   AH2 + glyoxylate <=> glycolate + an oxidized electron acceptor  (intracellular)
   Genes: SG1987 or MetaCyc_GH9O_696_MONOMER
   KEGG R00476

17. Formate:NAD+ oxidoreductase, EC 1.2.1.2
   formate + NAD(+) <=> NADH(2-) + CO(2)  (intracellular)
   Genes: SG1557 or SG1558 or SG1559 or SG3387 or SG3388 or SG3389 or SG4130 or MetaCyc_GH9O_3533_MONOMER
   KEGG R00519

18. glyoxylate carboxy-lyase (dimerizing; tartronate-semialdehyde-forming), EC 4.1.1.47
   H(+) + 2 glyoxylate <=> CO(2) + 2-hydroxy-3-oxopropanoate  (intracellular)
   Genes: SG0529 or MetaCyc_GH9O_3039_MONOMER
   KEGG R00013

19. hydroxypyruvate aldose-ketose-isomerase, EC 5.3.1.22
   3-hydroxypyruvate <=> 2-hydroxy-3-oxopropanoate  (intracellular)
   Genes: SG0530 or SG2818 or MetaCyc_GH9O_3038_MONOMER
   KEGG R01394

20. glycine synthase, EC 1.4.4.2, 1.8.1.4, 2.1.2.10
   glycine + (6S)-5,6,7,8-tetrahydrofolate + NAD(+) <=> NADH(2-) + CO(2) + NH4(+) + (6R)-5,10-methylenetetrahydrofolate  (intracellular)
   Genes: SG2949 or SG2950 or MetaCyc_GH9O_3794_MONOMER
   KEGG R01221

21. 5,10-Methylenetetrahydrofolate:glycine hydroxymethyltransferase, EC 2.1.2.1
   (6R)-5,10-methylenetetrahydrofolate + H2O + glycine <=> L-serine + (6S)-5,6,7,8-tetrahydrofolate  (intracellular)
   Genes: SG2592 or SG3314 or SG2950 or MetaCyc_GH9O_373_MONOMER or MetaCyc_GH9O_2587_MONOMER
   KEGG R00945

22. L-Serine:glyoxylate aminotransferase, EC 2.6.1.45
   L-serine + glyoxylate <=> glycine + 3-hydroxypyruvate  (intracellular)
   Genes: SG2592 or SG3314
   KEGG R00588

23. 10-Formyltetrahydrofolate amidohydrolase, EC 3.5.1.10
   H2O + 10-formyltetrahydrofolate(2-) <=> H(+) + formate + (6S)-5,6,7,8-tetrahydrofolate  (intracellular)
   Genes: SG1360 or MetaCyc_GH9O_1482_MONOMER
   KEGG R00944

24. N-Formyl-L-glutamate amidohydrolase, EC 3.5.1.68
   formate + L-glutamate <=> N-formyl-L-glutamate(2-) + H2O  (intracellular)
   KEGG R00525

25. 1,2-Ethanediol:NAD+ oxidoreductase, EC 1.1.1.77
   H(+) + NADH(2-) + glycolaldehyde <=> ethylene glycol + NAD(+)  (intracellular)
   Genes: SG2883
   KEGG R01781

26. L-Glutamate:ammonia ligase (ADP-forming), EC 6.3.1.2
   H(+) + L-glutamine zwitterion + ADP + phosphate <=> NH4(+) + ATP + L-glutamate  (intracellular)
   Genes: SG3417 or SG1594 or MetaCyc_GH9O_4960_MONOMER
   KEGG R00253

27. L-glutamate:ferredoxin oxidoreductase (transaminating), EC 1.4.7.1
   2 H(+) + 2 reduced ferredoxin + 2-oxoglutarate + L-glutamine zwitterion <=> 2 oxidized ferredoxin + 2 L-glutamate  (intracellular)
   Genes: MetaCyc_GH9O_4143_MONOMER or MetaCyc_GH9O_4144_MONOMER
   KEGG R00021

28. hydrogen-peroxide:hydrogen-peroxide oxidoreductase, EC 1.11.1.21, 1.11.1.6
   2 H2O + dioxygen <=> 2 hydrogen peroxide  (intracellular)
   Genes: SG1798 or MetaCyc_GH9O_2019_MONOMER
   KEGG R00009

29. D-Ribulose 1,5-bisphosphate oxygenase, EC 4.1.1.-, 4.1.1.39
   2 H(+) + 3-phospho-D-glycerate + 2-phosphonatoglycolate(3-) <=> D-ribulose 1,5-bisphosphate(4-) + dioxygen  (intracellular)
   Genes: SG3484
   KEGG R03140

30. 4-hydroxy-2-oxoglutarate glyoxylate-lyase (pyruvate-forming), EC 4.1.1.3, 4.1.2.14, 4.1.3.16
   pyruvate + glyoxylate <=> 4-hydroxy-2-oxoglutarate(2-)  (intracellular)
   Genes: SG1168
   KEGG R00470

31. citrate hydro-lyase (cis-aconitate-forming), EC 4.2.1.3, 4.2.1.4
   H2O + cis-aconitate(3-) <=> citrate  (intracellular)
   Genes: SG0160 or SG1402 or MetaCyc_GH9O_196_MONOMER or MetaCyc_GH9O_1536_MONOMER
   KEGG R01325

32. acetyl-CoA:oxaloacetate C-acetyltransferase (thioester-hydrolysing), EC 2.3.3.1, 2.3.3.3, 4.1.3.7
   H2O + acetyl-CoA(4-) + oxaloacetate <=> H(+) + CoA + citrate  (intracellular)
   Genes: SG0713 or SG0063 or SG0064 or SG0065 or SG0625 or SG0626 or SG0627 or SG3014 or MetaCyc_GH9O_2799_MONOMER
   KEGG R00351

33. Acetyl-CoA:acetyl-CoA C-acetyltransferase, EC 2.3.1.16, 2.3.1.9
   CoA + acetoacetyl-CoA(4-) <=> 2 acetyl-CoA(4-)  (intracellular)
   Genes: SG2928
   KEGG R00238

34. (R,R)-tartrate hydro-lyase (oxaloacetate-forming), EC 4.2.1.32, 4.2.1.81
   H2O + oxaloacetate <=> L-tartrate  (intracellular)
   Genes: SG3244 or SG3245 or MetaCyc_GH9O_4170_MONOMER or MetaCyc_GH9O_4171_MONOMER
   KEGG R00339

35. (3R)-3-Hydroxybutanoyl-CoA hydro-lyase, EC 1.1.1.36, 4.2.1.55
   H2O + crotonoyl-CoA(4-) <=> (R)-3-hydroxybutanoyl-CoA(4-)  (intracellular)
   KEGG R03027

Subsystem: Glyoxylate and dicarboxylate metabolism